Sulfur metabolism - Buchnera aphidicola Tuc7 (Acyrthosiphon pisum)
KEGG pathway bau00920
Organism: Buchnera aphidicola Tuc7 (Acyrthosiphon pisum) (Prokaryotes > Bacteria > Enterobacteria > Buchnera)
Derived from the reference map by orthology, which does not show that the pathway is active here.
Class: Metabolism > Energy metabolism

Assimilatory sulfate reduction, sulfate => H2S (module M00176, complete in this genome)
Step 1: Sulfate <=> Adenylyl sulfate. ATP + Sulfate <=> Diphosphate + Adenylyl sulfate (R00529, EC 2.7.7.4). Catalysed by sulfate adenylyltransferase subunit 1: cysN (BUAPTUC7_417); sulfate adenylyltransferase subunit 2: cysD (BUAPTUC7_418).
Step 2: Adenylyl sulfate => 3'-Phosphoadenylyl sulfate. ATP + Adenylyl sulfate <=> ADP + 3'-Phosphoadenylyl sulfate (R00509, EC 2.7.1.25). Catalysed by adenylylsulfate kinase: cysC (BUAPTUC7_416).
Step 3: 3'-Phosphoadenylyl sulfate => Sulfite. Thioredoxin + 3'-Phosphoadenylyl sulfate <=> Thioredoxin disulfide + Sulfite + Adenosine 3',5'-bisphosphate (R02021, EC 1.8.4.8). Catalysed by phosphoadenosine phosphosulfate reductase: cysH (BUAPTUC7_420).
Step 4: Sulfite <=> Hydrogen sulfide. Hydrogen sulfide + 3 NADP+ + 3 H2O <=> Sulfite + 3 NADPH + 3 H+ (R00858, EC 1.8.1.2). Catalysed by sulfite reductase (NADPH) flavoprotein alpha-component: cysJ (BUAPTUC7_422); sulfite reductase (NADPH) hemoprotein beta-component: cysI (BUAPTUC7_421).

Cysteine biosynthesis, serine => cysteine (module M00021, complete in this genome)
Step 1: L-Serine => O-Acetyl-L-serine. L-Serine + Acetyl-CoA <=> O-Acetyl-L-serine + CoA (R00586, EC 2.3.1.30). Catalysed by serine O-acetyltransferase: cysE (BUAPTUC7_054).
Step 2: O-Acetyl-L-serine + Hydrogen sulfide => L-Cysteine. O-Acetyl-L-serine + Hydrogen sulfide <=> L-Cysteine + Acetate (R00897, EC 2.5.1.47). Catalysed by cysteine synthase: cysK (BUAPTUC7_066).

Further reactions
- 3'-Phosphoadenylyl sulfate => Adenylyl sulfate. 3'-Phosphoadenylyl sulfate + H2O <=> Adenylyl sulfate + Orthophosphate (R00508, EC 3.1.3.7). Catalysed by 3'(2'), 5'-bisphosphate nucleotidase: cysQ (BUAPTUC7_555).

Modules complete in this genome
- Cysteine biosynthesis, serine => cysteine (M00021)
- Assimilatory sulfate reduction, sulfate => H2S (M00176)
